One subsystem of SRR9205629.asm1 (Gibbons-Lab/2021_microbiome_course_data), a genome-scale metabolic model of an organism or community that the file does not name: 4 reactions and 6 genes.
The model file names no subsystems; reactions are grouped by the subsystem or pathway that their identifiers have in BiGG, VMH, KEGG or MetaCyc, so a group may be only a fragment of its pathway.

reaction | equation | compartment | EC | gene rule | PMID
Beta-glucosidase | Cellobiose + H2O <=> 2 D-Glucose | cytosol | 3.2.1.21, 3.2.1.74 | k141_23_39 or k141_7_49 | -
Beta-glucoside kinase | ATP + Cellobiose + H2O => ADP + D-Glucose 6-phosphate + D-Glucose + H+ | cytosol | - | k141_6_12 | -
Alpha glucosidase | H2O + Maltose => 2 D-Glucose | cytosol | 3.2.1.20 | k141_14_1 or k141_17_35 | -
Maltose phosphorylase | Maltose + Phosphate => Beta D Glucose 1 phosphate + D-Glucose | cytosol | 2.4.1.8 | k141_14_15 | -

Subsystem: Starch and sucrose metabolism